# Alanine, aspartate and glutamate metabolism - Rippkaea orientalis PCC 8802
KEGG pathway cyh00250
Organism: Rippkaea orientalis PCC 8802 (Prokaryotes > Bacteria > Cyanobacteriota > Rippkaea)
Derived from the reference map by orthology, which does not show that the pathway is active here.
Class: Metabolism > Amino acid metabolism

Reactions:
Succinate semialdehyde => Succinate. Succinate semialdehyde + NAD+ + H2O <=> Succinate + NADH + H+ (R00713, EC 1.2.1.16). Catalysed by succinate-semialdehyde dehydrogenase / glutarate-semialdehyde dehydrogenase: Cyan8802_4209.
Succinate semialdehyde => Succinate. Succinate semialdehyde + NADP+ + H2O <=> Succinate + NADPH + H+ (R00714, EC 1.2.1.16, 1.2.1.79). Catalysed by succinate-semialdehyde dehydrogenase / glutarate-semialdehyde dehydrogenase: Cyan8802_4209.
L-Glutamate <=> Ammonia + 2-Oxoglutarate. L-Glutamate + NADP+ + H2O <=> 2-Oxoglutarate + Ammonia + NADPH + H+ (R00248, EC 1.4.1.4). Catalysed by glutamate dehydrogenase (NADP+): Cyan8802_0779.
L-Glutamate => L-Glutamine. ATP + L-Glutamate + Ammonia <=> ADP + Orthophosphate + L-Glutamine (R00253, EC 6.3.1.2). Catalysed by glutamine synthetase: Cyan8802_0837.
L-Glutamine => Ammonia + L-Glutamate. L-Glutamine + H2O <=> L-Glutamate + Ammonia (R00256, EC 3.5.1.2, 6.3.5.5). Catalysed by glutaminase: Cyan8802_1461, Cyan8802_2670; carbamoyl-phosphate synthase large subunit: Cyan8802_0645; carbamoyl-phosphate synthase small subunit: Cyan8802_0390; phosphoribosylformylglycinamidine synthase subunit PurQ / glutaminase: Cyan8802_4176.
L-Glutamine => Carbamoyl phosphate. 2 ATP + L-Glutamine + HCO3- + H2O <=> 2 ADP + Orthophosphate + L-Glutamate + Carbamoyl phosphate (R00575, EC 6.3.5.5). Catalysed by carbamoyl-phosphate synthase large subunit: Cyan8802_0645; carbamoyl-phosphate synthase small subunit: Cyan8802_0390.
L-Glutamine => D-Glucosamine 6-phosphate. L-Glutamine + D-Fructose 6-phosphate <=> L-Glutamate + D-Glucosamine 6-phosphate (R00768, EC 2.6.1.16). Catalysed by glutamine---fructose-6-phosphate transaminase (isomerizing): Cyan8802_3995.
L-Glutamine => 5-Phosphoribosylamine. 5-Phosphoribosylamine + Diphosphate + L-Glutamate <=> L-Glutamine + 5-Phospho-alpha-D-ribose 1-diphosphate + H2O (R01072, EC 2.4.2.14). Catalysed by amidophosphoribosyltransferase: Cyan8802_4217.
(S)-1-Pyrroline-5-carboxylate <=> L-Glutamate. (S)-1-Pyrroline-5-carboxylate + NAD+ + 2 H2O <=> L-Glutamate + NADH + H+ (R00707, EC 1.2.1.88). Catalysed by RHH-type transcriptional regulator, proline utilization regulon repressor / proline dehydrogenase / delta 1-pyrroline-5-carboxylate dehydrogenase: Cyan8802_0114.
(S)-1-Pyrroline-5-carboxylate <=> L-Glutamate. (S)-1-Pyrroline-5-carboxylate + NADP+ + 2 H2O <=> L-Glutamate + NADPH + H+ (R00708, EC 1.2.1.88). Catalysed by RHH-type transcriptional regulator, proline utilization regulon repressor / proline dehydrogenase / delta 1-pyrroline-5-carboxylate dehydrogenase: Cyan8802_0114.
Pyruvate => L-Alanine. L-Alanine + NAD+ + H2O <=> Pyruvate + Ammonia + NADH + H+ (R00396, EC 1.4.1.1). Catalysed by alanine dehydrogenase: Cyan8802_1635.
L-Alanine => Pyruvate. L-Alanine + Glyoxylate <=> Pyruvate + Glycine (R00369, EC 2.6.1.44). Catalysed by alanine-glyoxylate transaminase / serine-glyoxylate transaminase / serine-pyruvate transaminase: Cyan8802_3847.
L-Aspartate <=> Oxaloacetate. L-Aspartate + 2-Oxoglutarate <=> Oxaloacetate + L-Glutamate (R00355, EC 2.6.1.1). Catalysed by aspartate aminotransferase: Cyan8802_2382.
L-Aspartate => Oxaloacetate. L-Aspartate + H2O + Oxygen <=> Oxaloacetate + Ammonia + Hydrogen peroxide (R00357, EC 1.4.3.16). Catalysed by L-aspartate oxidase: Cyan8802_0723.
L-Asparagine => L-Aspartate. L-Asparagine + H2O <=> L-Aspartate + Ammonia (R00485, EC 3.5.1.1). Catalysed by L-asparaginase: Cyan8802_3000; L-asparaginase / beta-aspartyl-peptidase: Cyan8802_2524.
N-Acetyl-L-aspartate => L-Aspartate. N-Acetyl-L-aspartate + H2O <=> Acetate + L-Aspartate (R00488, EC 3.5.1.15). Catalysed by aspartoacylase: Cyan8802_0370.
L-Aspartate => N6-(1,2-Dicarboxyethyl)-AMP. GTP + IMP + L-Aspartate <=> GDP + Orthophosphate + N6-(1,2-Dicarboxyethyl)-AMP (R01135, EC 6.3.4.4). Catalysed by adenylosuccinate synthase: Cyan8802_0735.
N6-(1,2-Dicarboxyethyl)-AMP => Fumarate. N6-(1,2-Dicarboxyethyl)-AMP <=> Fumarate + AMP (R01083, EC 4.3.2.2). Catalysed by adenylosuccinate lyase: Cyan8802_2587.
L-Aspartate => N-Carbamoyl-L-aspartate. Carbamoyl phosphate + L-Aspartate <=> Orthophosphate + N-Carbamoyl-L-aspartate (R01397, EC 2.1.3.2). Catalysed by aspartate carbamoyltransferase catalytic subunit: Cyan8802_2958.
L-Aspartate => N-(L-Arginino)succinate. ATP + L-Citrulline + L-Aspartate <=> AMP + Diphosphate + N-(L-Arginino)succinate (R01954, EC 6.3.4.5). Catalysed by argininosuccinate synthase: Cyan8802_4448.
N-(L-Arginino)succinate => Fumarate. N-(L-Arginino)succinate <=> Fumarate + L-Arginine (R01086, EC 4.3.2.1). Catalysed by argininosuccinate lyase: Cyan8802_3714.
